One subsystem of Coproplasma_stercoravium_corn_gapFilled_adapted (ParkinsonLab/Chicken_microbiome), a genome-scale metabolic model of an organism or community that the file does not name: 3 reactions and 25 genes.

1. ATP phosphohydrolase (protein-secreting), EC 7.6.2.2, 3.6.3.44
   H2O + ATP => H+ + ADP + Phosphate  (cytosol)
   Genes: (k141_1147_1015_2118 or k141_889_1908_817) and (k141_1204_3218_1428 or k141_1321_3909_2116 or k141_146_3371_2556 or k141_1718_1282_2619 or k141_291_161_1882 or k141_311_5166_6764 or k141_311_3356_4900 or k141_317_3076_1382 or k141_317_1313_3 or k141_489_3047_4441 or k141_689_5904_4264 or k141_766_1808_3403 or k141_766_3424_5187 or k141_998_147_1937 or k141_998_2049_3569) and (k141_1321_1988_129 or k141_1544_1890_3296) and k141_1544_3440_5080 and (k141_227_1432_47 or k141_862_1750_287) and k141_740_1189_2568 and k141_740_288_1175

2. UTP:ammonia ligase(ADP-forming), EC 6.3.4.2
   ATP + NH3 + UTP => 2 H+ + ADP + Phosphate + CTP  (cytosol)
   Genes: k141_1523_659_2251

3. UTP:L-glutamine amido-ligase (ADP-forming), EC 6.3.4.2
   H2O + ATP + UTP + L-Glutamine => 2 H+ + ADP + Phosphate + L-Glutamate + CTP  (cytosol)
   Genes: k141_1523_659_2251

Genes: k141_1147_1015_2118, k141_889_1908_817, k141_1204_3218_1428, k141_1321_3909_2116, k141_146_3371_2556, k141_1718_1282_2619, k141_291_161_1882, k141_311_5166_6764, k141_311_3356_4900, k141_317_3076_1382, k141_317_1313_3, k141_489_3047_4441, k141_689_5904_4264, k141_766_1808_3403, k141_766_3424_5187, k141_998_147_1937, k141_998_2049_3569, k141_1321_1988_129, k141_1544_1890_3296, k141_1544_3440_5080, k141_227_1432_47, k141_862_1750_287, k141_740_1189_2568, k141_740_288_1175, k141_1523_659_2251

Subsystem: UTP and CTP dephosphorylation II